A KEGG organism pathway
Organism: Apilactobacillus kunkeei (Prokaryotes > Bacteria > Bacilli > Apilactobacillus) (part 1 of 3)
Genes are placed on KEGG's reference pathway by orthology. The organism may not use every step.

Reaction sequence 1:
1. Acetyl-[acyl-carrier protein] + Malonyl-[acyl-carrier protein] <=> Acetoacetyl-[acp]. Acetyl-[acyl-carrier protein] + Malonyl-[acyl-carrier protein] <=> Acetoacetyl-[acp] + CO2 + Acyl-carrier protein (R04355, EC 2.3.1.179). Catalysed by 3-oxoacyl-[acyl-carrier-protein] synthase II: APS55_04055.
2. Acetoacetyl-[acp] <=> (3R)-3-Hydroxybutanoyl-[acyl-carrier protein]. (3R)-3-Hydroxybutanoyl-[acyl-carrier protein] + NADP+ <=> Acetoacetyl-[acp] + NADPH + H+ (R04533, EC 1.1.1.100). Catalysed by 3-oxoacyl-[acyl-carrier protein] reductase: APS55_04010.
3. (3R)-3-Hydroxybutanoyl-[acyl-carrier protein] <=> But-2-enoyl-[acyl-carrier protein]. (3R)-3-Hydroxybutanoyl-[acyl-carrier protein] <=> But-2-enoyl-[acyl-carrier protein] + H2O (R04428, EC 4.2.1.59). Catalysed by 3-hydroxyacyl-[acyl-carrier-protein] dehydratase: APS55_04020, APS55_04050.
4. But-2-enoyl-[acyl-carrier protein] <=> Butyryl-[acp]. Butyryl-[acp] + NAD+ <=> But-2-enoyl-[acyl-carrier protein] + NADH + H+ (R04429, EC 1.3.1.9). Catalysed by enoyl-[acyl-carrier protein] reductase I: APS55_04040. Alternatively: Butyryl-[acp] + NADP+ <=> But-2-enoyl-[acyl-carrier protein] + NADPH + H+ (R04430, EC 1.3.1.10). Catalysed by enoyl-[acyl-carrier protein] reductase I: APS55_04040.
5. Butyryl-[acp] + Malonyl-[acyl-carrier protein] <=> 3-Oxohexanoyl-[acp]. Butyryl-[acp] + Malonyl-[acyl-carrier protein] <=> 3-Oxohexanoyl-[acp] + CO2 + Acyl-carrier protein (R04952, EC 2.3.1.179). Catalysed by 3-oxoacyl-[acyl-carrier-protein] synthase II: APS55_04055.
6. 3-Oxohexanoyl-[acp] <=> (3R)-3-Hydroxyhexanoyl-[acyl-carrier protein]. (3R)-3-Hydroxyhexanoyl-[acyl-carrier protein] + NADP+ <=> 3-Oxohexanoyl-[acp] + NADPH + H+ (R04953, EC 1.1.1.100). Catalysed by 3-oxoacyl-[acyl-carrier protein] reductase: APS55_04010.
7. (3R)-3-Hydroxyhexanoyl-[acyl-carrier protein] <=> trans-Hex-2-enoyl-[acp]. (3R)-3-Hydroxyhexanoyl-[acyl-carrier protein] <=> trans-Hex-2-enoyl-[acp] + H2O (R04954, EC 4.2.1.59). Catalysed by 3-hydroxyacyl-[acyl-carrier-protein] dehydratase: APS55_04020, APS55_04050.
8. trans-Hex-2-enoyl-[acp] <=> Hexanoyl-[acp]. Hexanoyl-[acp] + NAD+ <=> trans-Hex-2-enoyl-[acp] + NADH + H+ (R04955, EC 1.3.1.9). Catalysed by enoyl-[acyl-carrier protein] reductase I: APS55_04040. Alternatively: Hexanoyl-[acp] + NADP+ <=> trans-Hex-2-enoyl-[acp] + NADPH + H+ (R04956, EC 1.3.1.10). Catalysed by enoyl-[acyl-carrier protein] reductase I: APS55_04040.
9. Hexanoyl-[acp] + Malonyl-[acyl-carrier protein] <=> 3-Oxooctanoyl-[acp]. Hexanoyl-[acp] + Malonyl-[acyl-carrier protein] <=> 3-Oxooctanoyl-[acp] + CO2 + Acyl-carrier protein (R04957, EC 2.3.1.179). Catalysed by 3-oxoacyl-[acyl-carrier-protein] synthase II: APS55_04055.
10. 3-Oxooctanoyl-[acp] <=> (3R)-3-Hydroxyoctanoyl-[acyl-carrier protein]. (3R)-3-Hydroxyoctanoyl-[acyl-carrier protein] + NADP+ <=> 3-Oxooctanoyl-[acp] + NADPH + H+ (R04536, EC 1.1.1.100). Catalysed by 3-oxoacyl-[acyl-carrier protein] reductase: APS55_04010.
11. (3R)-3-Hydroxyoctanoyl-[acyl-carrier protein] <=> trans-Oct-2-enoyl-[acp]. (3R)-3-Hydroxyoctanoyl-[acyl-carrier protein] <=> trans-Oct-2-enoyl-[acp] + H2O (R04537, EC 4.2.1.59). Catalysed by 3-hydroxyacyl-[acyl-carrier-protein] dehydratase: APS55_04020, APS55_04050.
12. trans-Oct-2-enoyl-[acp] <=> Octanoyl-[acp]. Octanoyl-[acp] + NAD+ <=> trans-Oct-2-enoyl-[acp] + NADH + H+ (R04958, EC 1.3.1.9). Catalysed by enoyl-[acyl-carrier protein] reductase I: APS55_04040. Alternatively: Octanoyl-[acp] + NADP+ <=> trans-Oct-2-enoyl-[acp] + NADPH + H+ (R04959, EC 1.3.1.10). Catalysed by enoyl-[acyl-carrier protein] reductase I: APS55_04040.
13. Octanoyl-[acp] + Malonyl-[acyl-carrier protein] <=> 3-Oxodecanoyl-[acp]. Octanoyl-[acp] + Malonyl-[acyl-carrier protein] <=> 3-Oxodecanoyl-[acp] + CO2 + Acyl-carrier protein (R04960, EC 2.3.1.179). Catalysed by 3-oxoacyl-[acyl-carrier-protein] synthase II: APS55_04055.
14. 3-Oxodecanoyl-[acp] <=> (3R)-3-Hydroxydecanoyl-[acyl-carrier protein]. (3R)-3-Hydroxydecanoyl-[acyl-carrier protein] + NADP+ <=> 3-Oxodecanoyl-[acp] + NADPH (R04534, EC 1.1.1.100). Catalysed by 3-oxoacyl-[acyl-carrier protein] reductase: APS55_04010.
15. (3R)-3-Hydroxydecanoyl-[acyl-carrier protein] <=> trans-Dec-2-enoyl-[acp]. (3R)-3-Hydroxydecanoyl-[acyl-carrier protein] <=> trans-Dec-2-enoyl-[acp] + H2O (R04535, EC 4.2.1.59). Catalysed by 3-hydroxyacyl-[acyl-carrier-protein] dehydratase: APS55_04020, APS55_04050.
16. trans-Dec-2-enoyl-[acp] <=> Decanoyl-[acp]. Decanoyl-[acp] + NAD+ <=> trans-Dec-2-enoyl-[acp] + NADH + H+ (R04961, EC 1.3.1.9). Catalysed by enoyl-[acyl-carrier protein] reductase I: APS55_04040. Alternatively: Decanoyl-[acp] + NADP+ <=> trans-Dec-2-enoyl-[acp] + NADPH + H+ (R04962, EC 1.3.1.10). Catalysed by enoyl-[acyl-carrier protein] reductase I: APS55_04040.
17. Decanoyl-[acp] + Malonyl-[acyl-carrier protein] <=> 3-Oxododecanoyl-[acp]. Decanoyl-[acp] + Malonyl-[acyl-carrier protein] <=> 3-Oxododecanoyl-[acp] + CO2 + Acyl-carrier protein (R04963, EC 2.3.1.179). Catalysed by 3-oxoacyl-[acyl-carrier-protein] synthase II: APS55_04055.
18. 3-Oxododecanoyl-[acp] <=> (3R)-3-Hydroxydodecanoyl-[acyl-carrier protein]. (3R)-3-Hydroxydodecanoyl-[acyl-carrier protein] + NADP+ <=> 3-Oxododecanoyl-[acp] + NADPH + H+ (R04964, EC 1.1.1.100). Catalysed by 3-oxoacyl-[acyl-carrier protein] reductase: APS55_04010.
19. (3R)-3-Hydroxydodecanoyl-[acyl-carrier protein] <=> trans-Dodec-2-enoyl-[acp]. (3R)-3-Hydroxydodecanoyl-[acyl-carrier protein] <=> trans-Dodec-2-enoyl-[acp] + H2O (R04965, EC 4.2.1.59). Catalysed by 3-hydroxyacyl-[acyl-carrier-protein] dehydratase: APS55_04020, APS55_04050.
20. trans-Dodec-2-enoyl-[acp] <=> Dodecanoyl-[acyl-carrier protein]. Dodecanoyl-[acyl-carrier protein] + NAD+ <=> trans-Dodec-2-enoyl-[acp] + NADH + H+ (R04724, EC 1.3.1.9). Catalysed by enoyl-[acyl-carrier protein] reductase I: APS55_04040. Alternatively: Dodecanoyl-[acyl-carrier protein] + NADP+ <=> trans-Dodec-2-enoyl-[acp] + NADPH + H+ (R04725, EC 1.3.1.10). Catalysed by enoyl-[acyl-carrier protein] reductase I: APS55_04040.
21. Dodecanoyl-[acyl-carrier protein] + Malonyl-[acyl-carrier protein] <=> 3-Oxotetradecanoyl-[acp]. Dodecanoyl-[acyl-carrier protein] + Malonyl-[acyl-carrier protein] <=> 3-Oxotetradecanoyl-[acp] + CO2 + Acyl-carrier protein (R04726, EC 2.3.1.179). Catalysed by 3-oxoacyl-[acyl-carrier-protein] synthase II: APS55_04055.
22. 3-Oxotetradecanoyl-[acp] <=> (3R)-3-Hydroxytetradecanoyl-[acyl-carrier protein]. (3R)-3-Hydroxytetradecanoyl-[acyl-carrier protein] + NADP+ <=> 3-Oxotetradecanoyl-[acp] + NADPH + H+ (R04566, EC 1.1.1.100). Catalysed by 3-oxoacyl-[acyl-carrier protein] reductase: APS55_04010.
23. (3R)-3-Hydroxytetradecanoyl-[acyl-carrier protein] <=> trans-Tetradec-2-enoyl-[acp]. (3R)-3-Hydroxytetradecanoyl-[acyl-carrier protein] <=> trans-Tetradec-2-enoyl-[acp] + H2O (R04568, EC 4.2.1.59). Catalysed by 3-hydroxyacyl-[acyl-carrier-protein] dehydratase: APS55_04020, APS55_04050.
24. trans-Tetradec-2-enoyl-[acp] <=> Tetradecanoyl-[acp]. Tetradecanoyl-[acp] + NAD+ <=> trans-Tetradec-2-enoyl-[acp] + NADH + H+ (R04966, EC 1.3.1.9). Catalysed by enoyl-[acyl-carrier protein] reductase I: APS55_04040. Alternatively: Tetradecanoyl-[acp] + NADP+ <=> trans-Tetradec-2-enoyl-[acp] + NADPH + H+ (R04967, EC 1.3.1.10). Catalysed by enoyl-[acyl-carrier protein] reductase I: APS55_04040.
25. Tetradecanoyl-[acp] + Malonyl-[acyl-carrier protein] <=> 3-Oxohexadecanoyl-[acp]. Tetradecanoyl-[acp] + Malonyl-[acyl-carrier protein] <=> 3-Oxohexadecanoyl-[acp] + CO2 + Acyl-carrier protein (R04968, EC 2.3.1.179). Catalysed by 3-oxoacyl-[acyl-carrier-protein] synthase II: APS55_04055.
26. 3-Oxohexadecanoyl-[acp] <=> (3R)-3-Hydroxypalmitoyl-[acyl-carrier protein]. (3R)-3-Hydroxypalmitoyl-[acyl-carrier protein] + NADP+ <=> 3-Oxohexadecanoyl-[acp] + NADPH + H+ (R04543, EC 1.1.1.100). Catalysed by 3-oxoacyl-[acyl-carrier protein] reductase: APS55_04010.
27. (3R)-3-Hydroxypalmitoyl-[acyl-carrier protein] <=> trans-Hexadec-2-enoyl-[acp]. (3R)-3-Hydroxypalmitoyl-[acyl-carrier protein] <=> trans-Hexadec-2-enoyl-[acp] + H2O (R04544, EC 4.2.1.59). Catalysed by 3-hydroxyacyl-[acyl-carrier-protein] dehydratase: APS55_04020, APS55_04050.
28. trans-Hexadec-2-enoyl-[acp] <=> Hexadecanoyl-[acp]. Hexadecanoyl-[acp] + NAD+ <=> trans-Hexadec-2-enoyl-[acp] + NADH + H+ (R04969, EC 1.3.1.9). Catalysed by enoyl-[acyl-carrier protein] reductase I: APS55_04040. Alternatively: Hexadecanoyl-[acp] + NADP+ <=> trans-Hexadec-2-enoyl-[acp] + NADPH + H+ (R04970, EC 1.3.1.10). Catalysed by enoyl-[acyl-carrier protein] reductase I: APS55_04040.

Reaction sequence 2:
1. 5-Phospho-alpha-D-ribose 1-diphosphate + L-Glutamine <=> 5-Phosphoribosylamine. 5-Phosphoribosylamine + Diphosphate + L-Glutamate <=> L-Glutamine + 5-Phospho-alpha-D-ribose 1-diphosphate + H2O (R01072, EC 2.4.2.14). Catalysed by amidophosphoribosyltransferase: APS55_03440.
2. 5-Phosphoribosylamine <=> 5'-Phosphoribosylglycinamide. ATP + 5-Phosphoribosylamine + Glycine <=> ADP + Orthophosphate + 5'-Phosphoribosylglycinamide (R04144, EC 6.3.4.13). Catalysed by phosphoribosylamine---glycine ligase: APS55_03460.
3. 5'-Phosphoribosylglycinamide <=> 5'-Phosphoribosyl-N-formylglycinamide. 10-Formyltetrahydrofolate + 5'-Phosphoribosylglycinamide <=> Tetrahydrofolate + 5'-Phosphoribosyl-N-formylglycinamide (R04325, EC 2.1.2.2). Catalysed by phosphoribosylglycinamide formyltransferase 1: APS55_03450.
4. 5'-Phosphoribosyl-N-formylglycinamide <=> 2-(Formamido)-N1-(5'-phosphoribosyl)acetamidine. ATP + 5'-Phosphoribosyl-N-formylglycinamide + L-Glutamine + H2O <=> ADP + Orthophosphate + 2-(Formamido)-N1-(5'-phosphoribosyl)acetamidine + L-Glutamate (R04463, EC 6.3.5.3). Catalysed by phosphoribosylformylglycinamidine synthase subunit PurS: APS55_03425; phosphoribosylformylglycinamidine synthase subunit PurQ / glutaminase: APS55_03430; phosphoribosylformylglycinamidine synthase subunit PurL: APS55_03435.
5. 2-(Formamido)-N1-(5'-phosphoribosyl)acetamidine <=> Aminoimidazole ribotide. ATP + 2-(Formamido)-N1-(5'-phosphoribosyl)acetamidine <=> ADP + Orthophosphate + Aminoimidazole ribotide (R04208, EC 6.3.3.1). Catalysed by phosphoribosylformylglycinamidine cyclo-ligase: APS55_03445.
6. Aminoimidazole ribotide <=> 5-Carboxyamino-1-(5-phospho-D-ribosyl)imidazole. ATP + Aminoimidazole ribotide + HCO3- <=> ADP + Orthophosphate + 5-Carboxyamino-1-(5-phospho-D-ribosyl)imidazole (R07404, EC 6.3.4.18). Catalysed by 5-(carboxyamino)imidazole ribonucleotide synthase: APS55_03415.
7. 5-Carboxyamino-1-(5-phospho-D-ribosyl)imidazole <=> 1-(5-Phospho-D-ribosyl)-5-amino-4-imidazolecarboxylate (R07405, EC 5.4.99.18). Catalysed by 5-(carboxyamino)imidazole ribonucleotide mutase: APS55_03410.
8. 1-(5-Phospho-D-ribosyl)-5-amino-4-imidazolecarboxylate <=> 1-(5'-Phosphoribosyl)-5-amino-4-(N-succinocarboxamide)-imidazole. ATP + 1-(5-Phospho-D-ribosyl)-5-amino-4-imidazolecarboxylate + L-Aspartate <=> ADP + Orthophosphate + 1-(5'-Phosphoribosyl)-5-amino-4-(N-succinocarboxamide)-imidazole (R04591, EC 6.3.2.6). Catalysed by phosphoribosylaminoimidazole-succinocarboxamide synthase: APS55_03420.
9. 1-(5'-Phosphoribosyl)-5-amino-4-(N-succinocarboxamide)-imidazole <=> 1-(5'-Phosphoribosyl)-5-amino-4-imidazolecarboxamide. 1-(5'-Phosphoribosyl)-5-amino-4-(N-succinocarboxamide)-imidazole <=> Fumarate + 1-(5'-Phosphoribosyl)-5-amino-4-imidazolecarboxamide (R04559, EC 4.3.2.2). Catalysed by adenylosuccinate lyase: APS55_01735.
10. 1-(5'-Phosphoribosyl)-5-amino-4-imidazolecarboxamide <=> 1-(5'-Phosphoribosyl)-5-formamido-4-imidazolecarboxamide. 10-Formyltetrahydrofolate + 1-(5'-Phosphoribosyl)-5-amino-4-imidazolecarboxamide <=> Tetrahydrofolate + 1-(5'-Phosphoribosyl)-5-formamido-4-imidazolecarboxamide (R04560, EC 2.1.2.3). Catalysed by phosphoribosylaminoimidazolecarboxamide formyltransferase / IMP cyclohydrolase: purH (APS55_03455).
11. 1-(5'-Phosphoribosyl)-5-formamido-4-imidazolecarboxamide <=> IMP. IMP + H2O <=> 1-(5'-Phosphoribosyl)-5-formamido-4-imidazolecarboxamide (R01127, EC 3.5.4.10). Catalysed by phosphoribosylaminoimidazolecarboxamide formyltransferase / IMP cyclohydrolase: purH.

Reaction sequence 3:
1. L-Aspartate <=> 4-Phospho-L-aspartate. ATP + L-Aspartate <=> ADP + 4-Phospho-L-aspartate (R00480, EC 2.7.2.4). Catalysed by aspartate kinase: APS55_04325.
2. 4-Phospho-L-aspartate <=> L-Aspartate 4-semialdehyde. L-Aspartate 4-semialdehyde + Orthophosphate + NADP+ <=> 4-Phospho-L-aspartate + NADPH + H+ (R02291, EC 1.2.1.11). Catalysed by aspartate-semialdehyde dehydrogenase: APS55_04360.
3. L-Aspartate 4-semialdehyde <=> (2S,4S)-4-Hydroxy-2,3,4,5-tetrahydrodipicolinate. L-Aspartate 4-semialdehyde + Pyruvate <=> (2S,4S)-4-Hydroxy-2,3,4,5-tetrahydrodipicolinate + H2O (R10147, EC 4.3.3.7). Catalysed by 4-hydroxy-tetrahydrodipicolinate synthase: APS55_04345.
4. (2S,4S)-4-Hydroxy-2,3,4,5-tetrahydrodipicolinate <=> 2,3,4,5-Tetrahydrodipicolinate. 2,3,4,5-Tetrahydrodipicolinate + NAD+ + H2O <=> (2S,4S)-4-Hydroxy-2,3,4,5-tetrahydrodipicolinate + NADH + H+ (R04198, EC 1.17.1.8). Catalysed by 4-hydroxy-tetrahydrodipicolinate reductase: APS55_04350. Alternatively: 2,3,4,5-Tetrahydrodipicolinate + NADP+ + H2O <=> (2S,4S)-4-Hydroxy-2,3,4,5-tetrahydrodipicolinate + NADPH + H+ (R04199, EC 1.17.1.8). Catalysed by 4-hydroxy-tetrahydrodipicolinate reductase: APS55_04350.
5. 2,3,4,5-Tetrahydrodipicolinate <=> N-Acetyl-L-2-amino-6-oxopimelate. 2,3,4,5-Tetrahydrodipicolinate + Acetyl-CoA + H2O <=> N-Acetyl-L-2-amino-6-oxopimelate + CoA (R04364, EC 2.3.1.89). Catalysed by tetrahydrodipicolinate N-acetyltransferase: APS55_04335.
6. N-Acetyl-L-2-amino-6-oxopimelate <=> N6-Acetyl-LL-2,6-diaminoheptanedioate. N6-Acetyl-LL-2,6-diaminoheptanedioate + 2-Oxoglutarate <=> N-Acetyl-L-2-amino-6-oxopimelate + L-Glutamate (R04467, EC 2.6.1.-). Catalysed by aminotransferase: APS55_02665, APS55_04300, APS55_04355.
7. N6-Acetyl-LL-2,6-diaminoheptanedioate <=> LL-2,6-Diaminoheptanedioate. N6-Acetyl-LL-2,6-diaminoheptanedioate + H2O <=> Acetate + LL-2,6-Diaminoheptanedioate (R02733, EC 3.5.1.47). Catalysed by N-acetyldiaminopimelate deacetylase: APS55_04340.
8. LL-2,6-Diaminoheptanedioate <=> meso-2,6-Diaminoheptanedioate (R02735, EC 5.1.1.7). Catalysed by diaminopimelate epimerase: APS55_04320.
9. meso-2,6-Diaminoheptanedioate <=> L-Lysine. meso-2,6-Diaminoheptanedioate <=> L-Lysine + CO2 (R00451, EC 4.1.1.20). Catalysed by diaminopimelate decarboxylase: APS55_04330.

Reaction sequence 4:
1. D-Fructose 6-phosphate <=> D-Glucosamine 6-phosphate. L-Glutamine + D-Fructose 6-phosphate <=> L-Glutamate + D-Glucosamine 6-phosphate (R00768, EC 2.6.1.16). Catalysed by glutamine---fructose-6-phosphate transaminase (isomerizing): APS55_00655.
2. D-Glucosamine 6-phosphate <=> alpha-D-Glucosamine 1-phosphate. alpha-D-Glucosamine 1-phosphate <=> D-Glucosamine 6-phosphate (R02060, EC 5.4.2.10). Catalysed by phosphoglucosamine mutase: APS55_00660.
3. alpha-D-Glucosamine 1-phosphate <=> N-Acetyl-alpha-D-glucosamine 1-phosphate. Acetyl-CoA + alpha-D-Glucosamine 1-phosphate <=> CoA + N-Acetyl-alpha-D-glucosamine 1-phosphate (R05332, EC 2.3.1.157). Catalysed by bifunctional UDP-N-acetylglucosamine pyrophosphorylase / glucosamine-1-phosphate N-acetyltransferase: APS55_01330.
4. N-Acetyl-alpha-D-glucosamine 1-phosphate <=> UDP-N-acetyl-alpha-D-glucosamine. UTP + N-Acetyl-alpha-D-glucosamine 1-phosphate <=> Diphosphate + UDP-N-acetyl-alpha-D-glucosamine (R00416, EC 2.7.7.23). Catalysed by bifunctional UDP-N-acetylglucosamine pyrophosphorylase / glucosamine-1-phosphate N-acetyltransferase: APS55_01330.
5. UDP-N-acetyl-alpha-D-glucosamine <=> UDP-N-acetyl-3-(1-carboxyvinyl)-D-glucosamine. Phosphoenolpyruvate + UDP-N-acetyl-alpha-D-glucosamine <=> UDP-N-acetyl-3-(1-carboxyvinyl)-D-glucosamine + Orthophosphate (R00660, EC 2.5.1.7). Catalysed by UDP-N-acetylglucosamine 1-carboxyvinyltransferase: APS55_00050, APS55_01290, APS55_07625.
6. UDP-N-acetyl-3-(1-carboxyvinyl)-D-glucosamine <=> UDP-N-acetylmuramate. UDP-N-acetylmuramate + NAD+ <=> UDP-N-acetyl-3-(1-carboxyvinyl)-D-glucosamine + NADH + H+ (R03191, EC 1.3.1.98). Catalysed by UDP-N-acetylmuramate dehydrogenase: murB (APS55_00685). Alternatively: UDP-N-acetylmuramate + NADP+ <=> UDP-N-acetyl-3-(1-carboxyvinyl)-D-glucosamine + NADPH + H+ (R03192, EC 1.3.1.98). Catalysed by UDP-N-acetylmuramate dehydrogenase: murB.

Reaction sequence 5:
1. Glycerone phosphate <=> D-Glyceraldehyde 3-phosphate. D-Glyceraldehyde 3-phosphate <=> Glycerone phosphate (R01015, EC 5.3.1.1). Catalysed by triosephosphate isomerase (TIM): APS55_00740.
2. D-Glyceraldehyde 3-phosphate <=> 3-Phospho-D-glyceroyl phosphate. D-Glyceraldehyde 3-phosphate + Orthophosphate + NAD+ <=> 3-Phospho-D-glyceroyl phosphate + NADH + H+ (R01061, EC 1.2.1.12). Catalysed by glyceraldehyde 3-phosphate dehydrogenase (phosphorylating): APS55_00750.
3. 3-Phospho-D-glyceroyl phosphate <=> 3-Phospho-D-glycerate. ATP + 3-Phospho-D-glycerate <=> ADP + 3-Phospho-D-glyceroyl phosphate (R01512, EC 2.7.2.3). Catalysed by phosphoglycerate kinase: APS55_00745.
4. 3-Phospho-D-glycerate <=> 2-Phospho-D-glycerate. 2-Phospho-D-glycerate <=> 3-Phospho-D-glycerate (R01518, EC 5.4.2.11). Catalysed by 2,3-bisphosphoglycerate-dependent phosphoglycerate mutase: APS55_01060, gpmA (APS55_01470).
5. 2-Phospho-D-glycerate <=> Phosphoenolpyruvate. 2-Phospho-D-glycerate <=> Phosphoenolpyruvate + H2O (R00658, EC 4.2.1.11). Catalysed by enolase 1/2/3: eno (APS55_00735).
6. Phosphoenolpyruvate <=> Pyruvate. ATP + Pyruvate <=> ADP + Phosphoenolpyruvate (R00200, EC 2.7.1.40). Catalysed by pyruvate kinase: APS55_06135.

Reaction sequence 6:
1. L-Aspartate <=> 4-Phospho-L-aspartate. Reaction R00480 (APS55_04325), as in step 1 of reaction sequence 3.
2. 4-Phospho-L-aspartate <=> L-Aspartate 4-semialdehyde. Reaction R02291 (APS55_04360), as in step 2 of reaction sequence 3.
3. L-Aspartate 4-semialdehyde <=> L-Homoserine. L-Homoserine + NAD+ <=> L-Aspartate 4-semialdehyde + NADH + H+ (R01773, EC 1.1.1.3). Catalysed by homoserine dehydrogenase: APS55_02880, APS55_03335. Alternatively: L-Homoserine + NADP+ <=> L-Aspartate 4-semialdehyde + NADPH + H+ (R01775, EC 1.1.1.3). Catalysed by homoserine dehydrogenase: APS55_02880, APS55_03335.
4. L-Homoserine <=> O-Phospho-L-homoserine. ATP + L-Homoserine <=> ADP + O-Phospho-L-homoserine (R01771, EC 2.7.1.39). Catalysed by homoserine kinase: APS55_01090, APS55_03325.
5. O-Phospho-L-homoserine <=> L-Threonine. O-Phospho-L-homoserine + H2O <=> L-Threonine + Orthophosphate (R01466, EC 4.2.3.1). Catalysed by threonine synthase: APS55_03330.

Reaction sequence 7:
1. L-Glutamate <=> N-Acetyl-L-glutamate. Acetyl-CoA + L-Glutamate <=> CoA + N-Acetyl-L-glutamate (R00259, EC 2.3.1.1). Catalysed by glutamate N-acetyltransferase / amino-acid N-acetyltransferase: APS55_02355.
2. N-Acetyl-L-glutamate <=> N-Acetyl-L-glutamate 5-phosphate. ATP + N-Acetyl-L-glutamate <=> ADP + N-Acetyl-L-glutamate 5-phosphate (R02649, EC 2.7.2.8). Catalysed by acetylglutamate kinase: APS55_02350.
3. N-Acetyl-L-glutamate 5-phosphate <=> N-Acetyl-L-glutamate 5-semialdehyde. N-Acetyl-L-glutamate 5-semialdehyde + Orthophosphate + NADP+ <=> N-Acetyl-L-glutamate 5-phosphate + NADPH + H+ (R03443, EC 1.2.1.38). Catalysed by N-acetyl-gamma-glutamyl-phosphate reductase: APS55_02360.
4. N-Acetyl-L-glutamate 5-semialdehyde <=> N-Acetylornithine. N-Acetylornithine + 2-Oxoglutarate <=> N-Acetyl-L-glutamate 5-semialdehyde + L-Glutamate (R02283, EC 2.6.1.11). Catalysed by acetylornithine/N-succinyldiaminopimelate aminotransferase: argD (APS55_02345).
5. N-Acetylornithine <=> L-Ornithine. N-Acetylornithine + L-Glutamate <=> L-Ornithine + N-Acetyl-L-glutamate (R02282, EC 2.3.1.35). Catalysed by glutamate N-acetyltransferase / amino-acid N-acetyltransferase: APS55_02355.

Reaction sequence 8:
1. beta-D-Glucose 6-phosphate <=> D-Glucono-1,5-lactone 6-phosphate. beta-D-Glucose 6-phosphate + NADP+ <=> D-Glucono-1,5-lactone 6-phosphate + NADPH + H+ (R02736, EC 1.1.1.363, 1.1.1.49). Catalysed by glucose-6-phosphate 1-dehydrogenase: APS55_02325. Alternatively: beta-D-Glucose 6-phosphate + NAD+ <=> D-Glucono-1,5-lactone 6-phosphate + NADH + H+ (R10907, EC 1.1.1.363). Catalysed by glucose-6-phosphate 1-dehydrogenase: APS55_02325.
2. D-Glucono-1,5-lactone 6-phosphate <=> 6-Phospho-D-gluconate. D-Glucono-1,5-lactone 6-phosphate + H2O <=> 6-Phospho-D-gluconate (R02035, EC 3.1.1.31). Catalysed by 6-phosphogluconolactonase: APS55_04385.
3. 6-Phospho-D-gluconate <=> D-Ribulose 5-phosphate. 6-Phospho-D-gluconate + NADP+ <=> D-Ribulose 5-phosphate + CO2 + NADPH + H+ (R01528, EC 1.1.1.44). Catalysed by 6-phosphogluconate dehydrogenase: APS55_02330. Alternatively: 6-Phospho-D-gluconate + NAD+ <=> D-Ribulose 5-phosphate + CO2 + NADH + H+ (R10221, EC 1.1.1.343). Catalysed by 6-phosphogluconate dehydrogenase: APS55_02330.

Reaction sequence 9:
1. Pantothenate <=> D-4'-Phosphopantothenate. ATP + Pantothenate <=> ADP + D-4'-Phosphopantothenate (R03018, EC 2.7.1.33). Catalysed by type I pantothenate kinase: APS55_04645.
2. D-4'-Phosphopantothenate <=> (R)-4'-Phosphopantothenoyl-L-cysteine. CTP + D-4'-Phosphopantothenate + L-Cysteine <=> CMP + Diphosphate + (R)-4'-Phosphopantothenoyl-L-cysteine (R04231, EC 6.3.2.5). Catalysed by phosphopantothenoylcysteine decarboxylase / phosphopantothenate---cysteine ligase: APS55_06490.
3. (R)-4'-Phosphopantothenoyl-L-cysteine <=> Pantetheine 4'-phosphate. (R)-4'-Phosphopantothenoyl-L-cysteine <=> Pantetheine 4'-phosphate + CO2 (R03269, EC 4.1.1.36). Catalysed by phosphopantothenoylcysteine decarboxylase / phosphopantothenate---cysteine ligase: APS55_06490.
4. Pantetheine 4'-phosphate <=> Dephospho-CoA. ATP + Pantetheine 4'-phosphate <=> Diphosphate + Dephospho-CoA (R03035, EC 2.7.7.3). Catalysed by pantetheine-phosphate adenylyltransferase: coaD (APS55_05675).
5. Dephospho-CoA <=> CoA. ATP + Dephospho-CoA <=> ADP + CoA (R00130, EC 2.7.1.24). Catalysed by dephospho-CoA kinase: APS55_06955.

Reaction sequence 10:
1. Tetrahydrofolate <=> 5,10-Methylenetetrahydrofolate. 5,10-Methylenetetrahydrofolate + Glycine + H2O <=> Tetrahydrofolate + L-Serine (R00945, EC 2.1.2.1). Catalysed by glycine hydroxymethyltransferase: glyA (APS55_00105), glyA (APS55_01960).
2. 5,10-Methylenetetrahydrofolate <=> 5,10-Methenyltetrahydrofolate. 5,10-Methylenetetrahydrofolate + NADP+ <=> 5,10-Methenyltetrahydrofolate + NADPH (R01220, EC 1.5.1.5). Catalysed by methylenetetrahydrofolate dehydrogenase (NADP+) / methenyltetrahydrofolate cyclohydrolase: APS55_06450.
3. 5,10-Methenyltetrahydrofolate <=> 10-Formyltetrahydrofolate. 5,10-Methenyltetrahydrofolate + H2O <=> 10-Formyltetrahydrofolate + H+ (R01655, EC 3.5.4.9). Catalysed by methylenetetrahydrofolate dehydrogenase (NADP+) / methenyltetrahydrofolate cyclohydrolase: APS55_06450.
4. 10-Formyltetrahydrofolate <=> Tetrahydrofolate. Tetrahydrofolate + Formate + ATP <=> ADP + Orthophosphate + 10-Formyltetrahydrofolate (R00943, EC 6.3.4.3). Catalysed by formate--tetrahydrofolate ligase: APS55_06740.

Reaction sequence 11 (genes listed for only part of it):
1. Acetyl-CoA <=> Malonyl-CoA. ATP + Acetyl-CoA + HCO3- <=> ADP + Orthophosphate + Malonyl-CoA (R00742, EC 6.4.1.2). Catalysed by acetyl-CoA carboxylase, biotin carboxylase subunit: APS55_04025; acetyl-CoA carboxylase carboxyl transferase subunit alpha: APS55_04035; acetyl-CoA carboxylase carboxyl transferase subunit beta: APS55_04030; acetyl-CoA carboxylase biotin carboxyl carrier protein: APS55_04015.
2. Malonyl-CoA <=> Malonyl-[acyl-carrier protein]. Malonyl-CoA + Acyl-carrier protein <=> CoA + Malonyl-[acyl-carrier protein] (R01626, EC 2.3.1.39). Catalysed by [acyl-carrier-protein] S-malonyltransferase: APS55_04005.
3. From the substrate of step 1: Acetyl-CoA <=> Acetyl-[acyl-carrier protein]. Reaction R01624. No gene is listed for this step.
4. Acetyl-[acyl-carrier protein] + Malonyl-[acyl-carrier protein] <=> Acetoacetyl-[acp]. Reaction R04355 (APS55_04055), as in step 1 of reaction sequence 1.
Alternative to steps 3-4: Acetyl-CoA + Malonyl-[acyl-carrier protein] <=> Acetoacetyl-[acp]. Acetyl-CoA + Malonyl-[acyl-carrier protein] <=> Acetoacetyl-[acp] + CoA + CO2 (R10707, EC 2.3.1.180). Catalysed by 3-oxoacyl-[acyl-carrier-protein] synthase III: APS55_03995.

Reaction sequence 12:
1. 5-(2-Hydroxyethyl)-4-methylthiazole <=> 4-Methyl-5-(2-phosphooxyethyl)thiazole. ATP + 5-(2-Hydroxyethyl)-4-methylthiazole <=> ADP + 4-Methyl-5-(2-phosphooxyethyl)thiazole (R04448, EC 2.7.1.50). Catalysed by hydroxyethylthiazole kinase: APS55_02440.
2. New starting compound: 4-Amino-5-hydroxymethyl-2-methylpyrimidine <=> 4-Amino-2-methyl-5-(phosphooxymethyl)pyrimidine. ATP + 4-Amino-5-hydroxymethyl-2-methylpyrimidine <=> ADP + 4-Amino-2-methyl-5-(phosphooxymethyl)pyrimidine (R03471, EC 2.7.1.49). Catalysed by hydroxymethylpyrimidine/phosphomethylpyrimidine kinase: APS55_02430, APS55_04190.
3. 4-Amino-2-methyl-5-(phosphooxymethyl)pyrimidine <=> 4-Amino-5-hydroxymethyl-2-methylpyrimidine diphosphate. ATP + 4-Amino-2-methyl-5-(phosphooxymethyl)pyrimidine <=> ADP + 4-Amino-5-hydroxymethyl-2-methylpyrimidine diphosphate (R04509, EC 2.7.4.7). Catalysed by hydroxymethylpyrimidine/phosphomethylpyrimidine kinase: APS55_02430, APS55_04190.
4. 4-Amino-5-hydroxymethyl-2-methylpyrimidine diphosphate + 4-Methyl-5-(2-phosphooxyethyl)thiazole <=> Thiamin monophosphate. 4-Amino-5-hydroxymethyl-2-methylpyrimidine diphosphate + 4-Methyl-5-(2-phosphooxyethyl)thiazole <=> Diphosphate + Thiamin monophosphate (R03223, EC 2.5.1.3). Catalysed by thiamine-phosphate pyrophosphorylase: APS55_02435.

Reaction sequence 13:
1. Dimethylallyl diphosphate + Isopentenyl diphosphate <=> Geranyl diphosphate. Dimethylallyl diphosphate + Isopentenyl diphosphate <=> Diphosphate + Geranyl diphosphate (R01658, EC 2.5.1.1). Catalysed by geranylgeranyl diphosphate synthase, type II: APS55_06465.
2. Geranyl diphosphate + Isopentenyl diphosphate <=> trans,trans-Farnesyl diphosphate. Geranyl diphosphate + Isopentenyl diphosphate <=> Diphosphate + trans,trans-Farnesyl diphosphate (R02003, EC 2.5.1.10). Catalysed by geranylgeranyl diphosphate synthase, type II: APS55_06465.
3. trans,trans-Farnesyl diphosphate + Isopentenyl diphosphate <=> Geranylgeranyl diphosphate. trans,trans-Farnesyl diphosphate + Isopentenyl diphosphate <=> Diphosphate + Geranylgeranyl diphosphate (R02061, EC 2.5.1.29). Catalysed by geranylgeranyl diphosphate synthase, type II: APS55_06465.

Reaction sequence 14:
1. L-Glutamate <=> L-Glutamyl 5-phosphate. ATP + L-Glutamate <=> ADP + L-Glutamyl 5-phosphate (R00239, EC 2.7.2.11). Catalysed by glutamate 5-kinase: APS55_04660.
2. L-Glutamyl 5-phosphate <=> L-Glutamate 5-semialdehyde. L-Glutamate 5-semialdehyde + Orthophosphate + NADP+ <=> L-Glutamyl 5-phosphate + NADPH + H+ (R03313, EC 1.2.1.41). Catalysed by glutamate-5-semialdehyde dehydrogenase: proA (APS55_04655).
3. L-Glutamate 5-semialdehyde <=> (S)-1-Pyrroline-5-carboxylate. L-Glutamate 5-semialdehyde <=> (S)-1-Pyrroline-5-carboxylate + H2O (R03314). Non-enzymatic.
4. (S)-1-Pyrroline-5-carboxylate <=> L-Proline. L-Proline + NADP+ <=> (S)-1-Pyrroline-5-carboxylate + NADPH + H+ (R01251, EC 1.5.1.2). Catalysed by pyrroline-5-carboxylate reductase: APS55_01130.

Reaction sequence 15:
1. alpha-D-Glucose <=> alpha-D-Glucose 6-phosphate. ATP + alpha-D-Glucose <=> ADP + alpha-D-Glucose 6-phosphate (R01786, EC 2.7.1.2). Catalysed by glucokinase: APS55_06375.
2. alpha-D-Glucose 6-phosphate <=> D-Glucose 1-phosphate. D-Glucose 1-phosphate <=> alpha-D-Glucose 6-phosphate (R00959, EC 5.4.2.2). Catalysed by phosphoglucomutase: APS55_03985.
3. D-Glucose 1-phosphate <=> UDP-glucose. UTP + D-Glucose 1-phosphate <=> Diphosphate + UDP-glucose (R00289, EC 2.7.7.9). Catalysed by UTP--glucose-1-phosphate uridylyltransferase: APS55_00790.

Reaction sequence 16:
1. Carbamoyl phosphate + L-Ornithine <=> L-Citrulline. Carbamoyl phosphate + L-Ornithine <=> Orthophosphate + L-Citrulline (R01398, EC 2.1.3.3). Catalysed by ornithine carbamoyltransferase: APS55_02340.
2. L-Citrulline + L-Aspartate <=> N-(L-Arginino)succinate. ATP + L-Citrulline + L-Aspartate <=> AMP + Diphosphate + N-(L-Arginino)succinate (R01954, EC 6.3.4.5). Catalysed by argininosuccinate synthase: APS55_02825.
3. N-(L-Arginino)succinate <=> L-Arginine + Fumarate. N-(L-Arginino)succinate <=> Fumarate + L-Arginine (R01086, EC 4.3.2.1). Catalysed by argininosuccinate lyase: APS55_02830.

Reaction sequence 17:
1. Acetyl-CoA <=> Acetyl phosphate. Acetyl-CoA + Orthophosphate <=> CoA + Acetyl phosphate (R00230, EC 2.3.1.8). Catalysed by phosphate acetyltransferase: APS55_00705.
2. Acetyl phosphate <=> Acetate. ATP + Acetate <=> ADP + Acetyl phosphate (R00315, EC 2.7.2.1). Catalysed by acetate kinase: APS55_07275.

Reaction sequence 18 (genes listed for only part of it):
1. beta-D-Glucose 6-phosphate <=> D-Glucono-1,5-lactone 6-phosphate. Reaction R02736 (APS55_02325), as in step 1 of reaction sequence 8. Alternatively: Reaction R10907 (APS55_02325), as in step 1 of reaction sequence 8.
2. D-Glucono-1,5-lactone 6-phosphate <=> 6-Phospho-D-gluconate. Reaction R02035 (APS55_04385), as in step 2 of reaction sequence 8.
3. 6-Phospho-D-gluconate <=> D-Ribulose 5-phosphate. Reaction R01528 (APS55_02330), as in step 3 of reaction sequence 8. Alternatively: Reaction R10221 (APS55_02330), as in step 3 of reaction sequence 8.
4. D-Ribulose 5-phosphate <=> D-Xylulose 5-phosphate (R01529, EC 5.1.3.1). Catalysed by ribulose-phosphate 3-epimerase: APS55_06525.
5. From the product of step 3: D-Ribulose 5-phosphate <=> D-Ribose 5-phosphate. D-Ribose 5-phosphate <=> D-Ribulose 5-phosphate (R01056, EC 5.3.1.6). Catalysed by ribose 5-phosphate isomerase A: APS55_01050.
6. D-Ribose 5-phosphate + D-Xylulose 5-phosphate <=> Sedoheptulose 7-phosphate + D-Glyceraldehyde 3-phosphate. Reaction R01641. No gene is listed for this step.
7. Sedoheptulose 7-phosphate + D-Glyceraldehyde 3-phosphate <=> D-Erythrose 4-phosphate + D-Fructose 6-phosphate. Reaction R08575. No gene is listed for this step.
8. D-Erythrose 4-phosphate + D-Xylulose 5-phosphate <=> D-Fructose 6-phosphate + D-Glyceraldehyde 3-phosphate. Reaction R01067. No gene is listed for this step.
9. D-Fructose 6-phosphate <=> alpha-D-Glucose 6-phosphate. alpha-D-Glucose 6-phosphate <=> D-Fructose 6-phosphate (R13199, EC 5.3.1.9). Catalysed by glucose-6-phosphate isomerase: pgi (APS55_02125).
10. alpha-D-Glucose 6-phosphate <=> beta-D-Glucose 6-phosphate (R02739, EC 5.3.1.9). Catalysed by glucose-6-phosphate isomerase: pgi.

Reaction sequence 19:
1. L-Aspartate <=> 4-Phospho-L-aspartate. Reaction R00480 (APS55_04325), as in step 1 of reaction sequence 3.
2. 4-Phospho-L-aspartate <=> L-Aspartate 4-semialdehyde. Reaction R02291 (APS55_04360), as in step 2 of reaction sequence 3.
3. L-Aspartate 4-semialdehyde <=> (2S,4S)-4-Hydroxy-2,3,4,5-tetrahydrodipicolinate. Reaction R10147 (APS55_04345), as in step 3 of reaction sequence 3.

This pathway is Metabolic pathways - Apilactobacillus kunkeei.
KEGG pathway lku01100
Class: Pathway map
